Phospholipid Biosynthesis CL(16:0/15:0cycw5/18:1(9Z)/16:0) (SMP0121569, PW122877)

Organism: Pseudomonas aeruginosa
Category: Metabolite Pathway / Metabolic
Propagated by homology from SMP0001258

Summary:
Phospholipids are membrane components in P. aeruginosa. All phospholipids contain sn-glycerol-3-phosphate esterified with fatty acids at the sn-1 and sn-2 positions. The reaction starts from a glycerone phosphate (dihydroxyacetone phosphate) produced in glycolysis. The glycerone phosphate is transformed into an sn-glycerol 3-phosphate (glycerol 3 phosphate) by NADPH-driven glycerol-3-phosphate dehydrogenase. sn-Glycerol 3-phosphate is transformed to a 1-acyl-sn-glycerol 3-phosphate (lysophosphatidic acid). This can be achieved by an sn-glycerol-3-phosphate acyltransferase that interacts either with a long-chain acyl-CoA or with an acyl-[acp]. The 1-acyl-sn-glycerol 3-phosphate is transformed into a 1,2-diacyl-sn-glycerol 3-phosphate (phosphatidic acid) through a 1-acylglycerol-3-phosphate O-acyltransferase. This compound is then converted into a CPD-diacylglycerol through a CTP phosphatidate cytididyltransferase. CPD-diacylglycerol can be transformed either into an L-1-phosphatidylserine or an L-1-phosphatidylglycerol-phosphate through a phosphatidylserine synthase or a phosphatidylglycerophosphate synthase, respectively. The L-1-phosphatidylserine transforms into L-1-phosphatidylethanolamine through a phosphatidylserine decarboxylase. On the other hand, L-1-phosphatidylglycerol-phosphate gets transformed into an L-1-phosphatidyl-glycerol through a phosphatidylglycerophosphatase. These 2 products combine to produce a cardiolipin and an ethanolamine. The L-1 phosphatidyl-glycerol can also interact with cardiolipin synthase resulting in a glycerol and a cardiolipin.

Steps:
1. Dihydroxyacetone phosphate + Hydrogen Ion + NADPH => NADP + Glycerol 3-phosphate; catalyst: glycerol-3-phosphate dehydrogenase (aerobic); EC 1.1.1.94
2. CDP-DG(18:1(9Z)/16:0) + Glycerol 3-phosphate => Cytidine monophosphate + PGP(18:1(9Z)/16:0) + Hydrogen Ion; EC 2.7.8.5
3. PGP(18:1(9Z)/16:0) + Water => PG(18:1(9Z)/16:0) + Phosphate; catalyst: phosphatidylglycerophosphatase; EC 3.1.3.27
4. PG(16:0/15:0cycw5) + PG(18:1(9Z)/16:0) => Glycerol + CL(16:0/15:0cycw5/18:1(9Z)/16:0); catalyst: cardiolipin synthase (clsA); EC 2.7.8.-
5. acyl-[acp] + Glycerol 3-phosphate => a holo-[acyl-carrier protein] + LPA(16:0/0:0); catalyst: Glycerol-3-phosphate acyltransferase (plsB); EC 2.3.1.15
6. LPA(16:0/0:0) + acyl-[acp] => a holo-[acyl-carrier protein] + PA(16:0/15:0cycw5); EC 2.3.1.51
7. PA(16:0/15:0cycw5) + Cytidine triphosphate + Hydrogen Ion => Pyrophosphate + CDP-DG(16:0/15:0cycw5)
8. L-Serine + CDP-DG(16:0/15:0cycw5) => Cytidine monophosphate + PS(16:0/15:0cycw5) + Hydrogen Ion
9. PS(16:0/15:0cycw5) + Hydrogen Ion => Carbon dioxide + PE(16:0/15:0cycw5); catalyst: Phosphatidylserine decarboxylase proenzyme (psd)
10. PE(16:0/15:0cycw5) + PG(18:1(9Z)/16:0) => Ethanolamine + CL(16:0/15:0cycw5/18:1(9Z)/16:0)
11. LPA(16:0/0:0) + 9,10-Methylenetetradecanoyl-CoA => Coenzyme A + PA(16:0/15:0cycw5)
12. Palmityl-CoA + Glycerol 3-phosphate => Coenzyme A + LPA(16:0/0:0); catalyst: Glycerol-3-phosphate acyltransferase (plsB)

Linked pathways:
Glycolysis and Pyruvate Dehydrogenase (SMP0000807) via Dihydroxyacetone phosphate

Proteins:
Cardiolipin synthase A (clsA, B7V5T6); acyl-[acp]; Phosphatidylserine decarboxylase proenzyme (psd, A6VD70); Glycerol-3-phosphate acyltransferase (plsB, B7V2U0)

Metabolites:
9,10-Methylenetetradecanoyl-CoA; CDP-DG(16:0/15:0cycw5); CDP-DG(18:1(9Z)/16:0); CL(16:0/15:0cycw5/18:1(9Z)/16:0); Carbon dioxide; Coenzyme A; Cytidine monophosphate; Cytidine triphosphate; Dihydroxyacetone phosphate; Ethanolamine; Glycerol; Glycerol 3-phosphate; Hydrogen Ion; L-Serine; LPA(16:0/0:0); NADP; NADPH; PA(16:0/15:0cycw5); PE(16:0/15:0cycw5); PG(16:0/15:0cycw5); PG(18:1(9Z)/16:0); PGP(18:1(9Z)/16:0); PS(16:0/15:0cycw5); Palmityl-CoA; Phosphate; Pyrophosphate; Water; a holo-[acyl-carrier protein]

References:
PMID 17038190, PMID 28767643, PMID 8654980, PMID 10984043, PMID 19047519